Cardiolipin Biosynthesis CL(11:0/i-17:0/19:0/19:0) (SMP0262822)

Organism: Mus musculus
Category: Metabolite Pathway / Metabolic

Summary
Cardiolipin (CL) is an important component of the inner mitochondrial membrane where it constitutes about 20% of the total lipid composition. It is essential for the optimal function of numerous enzymes that are involved in mitochondrial energy metabolism (Wikipedia). Cardiolipin biosynthesis occurs mainly in the mitochondria, but there also exists an alternative synthesis route for CDP-diacylglycerol that takes place in the endoplasmic reticulum. This second route may supplement this pathway. All membrane-localized enzymes are coloured dark green in the image. First, dihydroxyacetone phosphate (or glycerone phosphate) from glycolysis is used by the cytosolic enzyme glycerol-3-phosphate dehydrogenase [NAD(+)] to synthesize sn-glycerol 3-phosphate. Second, the mitochondrial outer membrane enzyme glycerol-3-phosphate acyltransferase esterifies an acyl-group to the sn-1 position of sn-glycerol 3-phosphate to form 1-acyl-sn-glycerol 3-phosphate (lysophosphatidic acid or LPA). Third, the enzyme 1-acyl-sn-glycerol-3-phosphate acyltransferase converts LPA into phosphatidic acid (PA or 1,2-diacyl-sn-glycerol 3-phosphate) by esterifying an acyl-group to the sn-2 position of the glycerol backbone. PA is then transferred to the inner mitochondrial membrane to continue cardiolipin synthesis. Fourth, magnesium-dependent phosphatidate cytidylyltransferase catalyzes the conversion of PA into CDP-diacylglycerol. Fifth, CDP-diacylglycerol--glycerol-3-phosphate 3-phosphatidyltransferase synthesizes phosphatidylglycerophosphate (PGP). Sixth, phosphatidylglycerophosphatase and protein-tyrosine phosphatase dephosphorylates PGP to form phosphatidylglycerol (PG). Last, cardiolipin synthase catalyzes the synthesis of cardiolipin by transferring a phosphatidyl group from a second CDP-diacylglycerol to PG. It requires a divalent metal cation cofactor.

References
PMID 3027100, PMID 3755721, PMID 3015943, PMID 1721057, PMID 16682971, PMID 16141072